A KEGG organism pathway
Organism: Corynebacterium sp. ATCC 6931 (Prokaryotes > Bacteria > Actinomycetota > Corynebacterium)
Genes are placed on KEGG's reference pathway by orthology. The organism may not use every step.

Interactions and regulation (reference wiring, genes placed by orthology):
- DR71_1886 [penP] inhibits beta-Lactam antibiotics.
- beta-Lactam antibiotics inhibits DR71_296 [ftsI].
- beta-Lactam antibiotics indirectly activates nikE group (nikE, DR71_931 [oppA], DR71_932 [oppB], DR71_933 [oppC]).

Genes:
- DR71_296: penicillin binding transpeptidase domain protein [K03587; EC 3.4.16.4]
- nikE (DR71_934): oligopeptide transport system ATP-binding protein [K10823, K15583]
- DR71_931: oligopeptide transport system substrate-binding protein [K15580]
- DR71_932: oligopeptide transport system permease protein [K15581]
- DR71_933: oligopeptide transport system permease protein [K15582]
- DR71_1886: beta-lactamase enzyme family protein [K17836; EC 3.5.2.6]

This pathway is beta-Lactam resistance - Corynebacterium sp. ATCC 6931.
KEGG pathway coa01501
Class: Human Diseases > Drug resistance: antimicrobial

The beta-lactam antibiotics are the most widely used group of antibiotics, which exert their effect by interfering with the structural crosslinking of peptidoglycans in bacterial cell walls. Over the past decades, a rapid increase in the number of beta-lactam-resistant clinical isolates is observed. Bacterial resistance to beta-lactam antibiotics can be achieved by any of the following strategies: producing inactivating enzymes called beta-lactamases, altering the beta-lactam targets of penicillin-binding proteins (PBPs), reducing transport of beta-lactams into the periplasmic space via changes in porins, and using the mechanisms for exclusion of beta-lactams by way of efflux pumps. Resistance may result from intrinsic properties of organisms, through gene mutations, and through plasmid- and transposon-specified genes.
